AGORA 1.03 Bifidobacterium dentium ATCC 27678: Citric acid cycle
Organism: Bifidobacterium dentium ATCC 27678
17 reactions and 8 genes.

1. Aconitase (ACONT), EC 4.2.1.3
   Citrate <=> Isocitrate  (cytosol)
   Genes: 6666666.58910.peg.1522

2. aconitase (half-reaction B, Isocitrate hydro-lyase) (ACONTb), EC 4.2.1.3
   cis-Aconitate + H2O <=> Isocitrate  (cytosol)
   Genes: 6666666.58910.peg.1522

3. Isocitrate Dehydrogenase (NADP) (ICDHy)
   Isocitrate + NADP+ => 2-Oxoglutarate + CO2 + NADPH  (cytosol)
   Genes: 6666666.58910.peg.1758

4. aconitase (half-reaction A, Citrate hydro-lyase) (ACONTa), EC 4.2.1.3
   Citrate <=> cis-Aconitate + H2O  (cytosol)
   Genes: 6666666.58910.peg.1522

5. Oxaloacetate synthase, reversible (OAASr)
   Citrate + CoA + H+ <=> Acetyl-CoA + H2O + Oxaloacetate  (cytosol)
   Genes: 6666666.58910.peg.105

6. Malate Dehydrogenase (MDH), EC 1.1.1.299, 1.1.1.37
   (S)-malate(2-) + NAD+ <=> H+ + NADH + Oxaloacetate  (cytosol)

7. phosphoenolpyruvate carboxykinase (PPCK), EC 4.1.1.49
   ATP + Oxaloacetate => ADP + CO2 + Phosphoenolpyruvate  (cytosol)

8. succinate dehyrdogenase (SUCD4)
   FADH2 + Ubiquinone-8 <=> FAD + Ubiquinol-8  (cytosol)
   Genes: 6666666.58910.peg.2148 and 6666666.58910.peg.2147

9. fumarate reductase (FRD2)
   Fumarate + Menaquinol 8 => Menaquinone 8 + Succinate  (cytosol)
   Genes: (6666666.58910.peg.2148 and 6666666.58910.peg.2147) or 6666666.58910.peg.2147

10. succinate dehydrogenase (irreversible) (menaquinone8) (SUCDimq)
   Menaquinone 8 + Succinate => Fumarate + Menaquinol 8  (cytosol)
   Genes: 6666666.58910.peg.2147 and 6666666.58910.peg.2148

11. fumarate reductase (FRD3), EC 1.3.99.1
   2-Demethylmenaquinol 8 + Fumarate => 2-Demethylmenaquinone 8 + Succinate  (cytosol)
   Genes: (6666666.58910.peg.2148 and 6666666.58910.peg.2147) or 6666666.58910.peg.2147

12. succinate dehydrogenase (SUCD1), EC 1.3.5.1
   FAD + Succinate <=> FADH2 + Fumarate  (cytosol)
   Genes: 6666666.58910.peg.2148 and 6666666.58910.peg.2147

13. fumarate reductase (FRD7)
   Fumarate + Ubiquinol-8 => Ubiquinone-8 + Succinate  (cytosol)

14. succinate dehydrogenase (irreversible) (SUCDi)
   Ubiquinone-8 + Succinate => Fumarate + Ubiquinol-8  (cytosol)
   Genes: (6666666.58910.peg.2148 and 6666666.58910.peg.2147) or 6666666.58910.peg.2147

15. Fumarase (FUM), EC 4.2.1.2
   Fumarate + H2O <=> (S)-malate(2-)  (cytosol)

16. malic enzyme (NAD) (ME1), EC 1.1.1.38, 1.1.1.39
   (S)-malate(2-) + NAD+ => CO2 + NADH + pyruvate  (cytosol)
   Genes: 6666666.58910.peg.1841

17. succinyl-CoA synthetase (ADP-forming) (SUCOAS), EC 6.2.1.5
   ATP + CoA + Succinate <=> ADP + phosphate + Succinyl-CoA  (cytosol)
   Genes: 6666666.58910.peg.1792 and 6666666.58910.peg.1793

Genes: 6666666.58910.peg.1522, 6666666.58910.peg.2148, 6666666.58910.peg.2147, 6666666.58910.peg.1758, 6666666.58910.peg.1841, 6666666.58910.peg.105, 6666666.58910.peg.1792, 6666666.58910.peg.1793